Cardiolipin Biosynthesis CL(10:0/15:0/18:0/i-20:0) (SMP0599743)

Organism: Rattus norvegicus
Category: Metabolite Pathway / Metabolic
Propagated by homology from SMP0177883

Description:
Cardiolipin (CL) is an important component of the inner mitochondrial membrane where it constitutes about 20% of the total lipid composition. It is essential for the optimal function of numerous enzymes that are involved in mitochondrial energy metabolism (Wikipedia). Cardiolipin biosynthesis occurs mainly in the mitochondria, but there also exists an alternative synthesis route for CDP-diacylglycerol that takes place in the endoplasmic reticulum. This second route may supplement this pathway. All membrane-localized enzymes are coloured dark green in the image. First, dihydroxyacetone phosphate (or glycerone phosphate) from glycolysis is used by the cytosolic enzyme glycerol-3-phosphate dehydrogenase [NAD(+)] to synthesize sn-glycerol 3-phosphate. Second, the mitochondrial outer membrane enzyme glycerol-3-phosphate acyltransferase esterifies an acyl-group to the sn-1 position of sn-glycerol 3-phosphate to form 1-acyl-sn-glycerol 3-phosphate (lysophosphatidic acid or LPA). Third, the enzyme 1-acyl-sn-glycerol-3-phosphate acyltransferase converts LPA into phosphatidic acid (PA or 1,2-diacyl-sn-glycerol 3-phosphate) by esterifying an acyl-group to the sn-2 position of the glycerol backbone. PA is then transferred to the inner mitochondrial membrane to continue cardiolipin synthesis. Fourth, magnesium-dependent phosphatidate cytidylyltransferase catalyzes the conversion of PA into CDP-diacylglycerol. Fifth, CDP-diacylglycerol--glycerol-3-phosphate 3-phosphatidyltransferase synthesizes phosphatidylglycerophosphate (PGP). Sixth, phosphatidylglycerophosphatase and protein-tyrosine phosphatase dephosphorylates PGP to form phosphatidylglycerol (PG). Last, cardiolipin synthase catalyzes the synthesis of cardiolipin by transferring a phosphatidyl group from a second CDP-diacylglycerol to PG. It requires a divalent metal cation cofactor.

References:
PMID 15057822, PMID 22673903, PMID 15489334, PMID 15632090